One subsystem of P3_G12 (Mvgnu/glyclact), a genome-scale metabolic model of an organism or community that the file does not name: 4 reactions and 2 genes.
The model file names no subsystems; reactions are grouped by the subsystem or pathway that their identifiers have in BiGG, VMH, KEGG or MetaCyc, so a group may be only a fragment of its pathway.

1. 5 dehydro 4 deoxyglucarate dehydratase   decarboxylating
   5-Dehydro-4-deoxy-D-glucarate + H+ -> 2 5 Dioxopentanoate + CO2 + H2O  (cytosol)
   Genes: LHLLFIHP_03613

2. Ketoglutarate semialdehyde dehydrogenase
   2 5 Dioxopentanoate + H2O + NADP+ <-> 2-Oxoglutarate + 2 H+ + NADPH  (cytosol)
   Genes: LHLLFIHP_03612

3. Galacturonate dehydrogenase
   D-Galacturonate + H2O + NAD+ <-> D-Galactarate + 2 H+ + NADH  (cytosol)

4. Glucoronate dehydrogenase
   D-Glucuronate + H2O + NAD+ <-> D-Glucarate + 2 H+ + NADH  (cytosol)

Subsystem: Alternate Carbon, Ascorbate and Aldarate Metabolism